L-arginine degradation I (arginase pathway) in an organism or community that the file does not name
Subsystem of akk_GCF_000020225.1 (Zhangjyfree/fast-mic-manuscript), a genome-scale metabolic model of an organism or community that the file does not name. It holds 6 reactions and 1 gene.

1. L-Glutamate 5-semialdehyde:NAD+ oxidoreductase (rxn00183_c0), EC 1.2.1.88
   H2O + NAD + L-Glutamate5-semialdehyde => 2 H+ + NADH + L-Glutamate  (cytosol)
   Genes: NC_010655_1_2076

2. (S)-1-pyrroline-5-carboxylate:NAD+ oxidoreductase (rxn00503_c0), EC 1.2.1.88
   2 H2O + NAD + 1-Pyrroline-5-carboxylate => H+ + NADH + L-Glutamate  (cytosol)
   Genes: NC_010655_1_2076

3. (S)-1-pyrroline-5-carboxylate:NADP+ oxidoreductase (rxn00504_c0), EC 1.2.1.88
   2 H2O + NADP + 1-Pyrroline-5-carboxylate => H+ + NADPH + L-Glutamate  (cytosol)
   Genes: NC_010655_1_2076

4. L-1-Pyrroline-3-hydroxy-5-carboxylate:NAD+ oxidoreductase (rxn03071_c0), EC 1.2.1.88
   2 H2O + NAD + 3-Hydroxy-L-1-pyrroline-5-carboxylate <=> H+ + NADH + 4-Hydroxy-L-glutamate  (cytosol)
   Genes: NC_010655_1_2076

5. L-1-Pyrroline-3-hydroxy-5-carboxylate:NADP+ oxidoreductase (rxn03072_c0), EC 1.2.1.88
   2 H2O + NADP + 3-Hydroxy-L-1-pyrroline-5-carboxylate <=> H+ + NADPH + 4-Hydroxy-L-glutamate  (cytosol)
   Genes: NC_010655_1_2076

6. L-erythro-4-Hydroxyglutamate:NAD+ oxidoreductase (rxn03424_c0), EC 1.2.1.88
   2 H+ + NADH + 4-Hydroxy-L-glutamate <=> H2O + NAD + L-4-Hydroxyglutamatesemialdehyde  (cytosol)
   Genes: NC_010655_1_2076